AGORA2 Escherichia coli 96 0939: Nucleotide salvage pathway
Organism: Escherichia coli 96 0939
4 reactions and 6 genes.

1. Adenine Phosphoribosyltransferase (ADPT), EC 2.4.2.7, 2.4.2.8
   Adenine + 5-Phospho-alpha-D-ribose 1-diphosphate -> AMP + Diphosphate  (cytosol)
   Genes: BE40_RS21755 or WP_001301904.1

2. Guanine Phosphoribosyltransferase (GUAPRT), EC 2.4.2.22, 2.4.2.7, 2.4.2.8
   Guanine + 5-Phospho-alpha-D-ribose 1-diphosphate -> GMP + Diphosphate  (cytosol)
   Genes: BE40_RS23730 or BE40_RS23075

3. Hypoxanthine Phosphoribosyltransferase (Hypoxanthine) (HXPRT), EC 2.4.2.8
   Hypoxanthine + 5-Phospho-alpha-D-ribose 1-diphosphate -> IMP + Diphosphate  (cytosol)
   Genes: BE40_RS23730

4. uracil phosphoribosyltransferase (UPPRT), EC 2.4.2.9
   5-Phospho-alpha-D-ribose 1-diphosphate + uracil -> Diphosphate + UMP  (cytosol)
   Genes: unknown gene and (BE40_RS09540 or WP_001295473.1)